Anaplerotic Reactions in Paenibacillus daejeonensis DSM 15491
Subsystem of EMBL GEMs Paenibacillus daejeonensis DSM 15491, a genome-scale metabolic model of Paenibacillus daejeonensis DSM 15491. It holds 5 reactions and 6 genes.
The model file names no subsystems; reactions are grouped by the subsystem or pathway that their identifiers have in BiGG, VMH, KEGG or MetaCyc, so a group may be only a fragment of its pathway.

1. Malate synthase (MALS), EC 2.3.3.9
   Acetyl-CoA + Glyoxylate + H2O -> CoA + H+ + L-Malate  (cytosol)
   Genes: WP_020619391.1

2. Malic enzyme (NADP) (ME2), EC 1.1.1.40
   L-Malate + NADP+ -> CO2 + NADPH + Pyruvate  (cytosol)
   Genes: WP_020618734.1

3. Inorganic diphosphatase (PPA), EC 3.6.1.1
   H2O + Diphosphate -> H+ + 2 Phosphate  (cytosol)
   Genes: WP_020615125.1 or WP_020615933.1 or WP_020615946.1

4. Inorganic triphosphatase (PPA2), EC 3.6.1.25
   H2O + Inorganic triphosphate -> H+ + Phosphate + Diphosphate  (cytosol)
   Genes: WP_020615933.1 or WP_020615946.1

5. Phosphoenolpyruvate carboxylase (PPC), EC 4.1.1.31
   CO2 + H2O + Phosphoenolpyruvate -> H+ + Oxaloacetate + Phosphate  (cytosol)
   Genes: WP_020619214.1